Menaquinol Biosythesis (SMP0467109)

Organism: Ureibacillus thermosphaericus str. Thermo-BF
Category: Metabolite Pathway / Metabolic
Propagated by homology from SMP0001911

Description:
Menaquinol biosynthesis starts with chorismate being metabolized into isochorismate through a isochorismate synthase. Isochorismate then interacts with 2-oxoglutare and a hydrogen ion through a 2-succinyl-5-enolpyruvyl-6-hydroxy-3-cyclohexene-1-carboxylate synthase resulting in the release of a carbon dioxide and a 2-succinyl-5-enolpyruvyl-6-hydroxy-3-cyclohexene-1-carboxylate. The latter compound then interacts with (1R,6R)-2-succinyl-6-hydroxy-2,4-cyclohexadiene-1-carboxylate synthase resulting in the release of a pyruvate and a (1R,6R)-6-hydroxy-2-succinylcyclohexa-2,4-diene-1-carboxylate. This compound is the dehydrated through a o-succinylbenzoate synthase resulting in the release of a water molecule and a 2-succinylbenzoate. This compound then interacts with a coenzyme A and an ATP through a o-succinylbenzoate CoA ligase resulting in the release of a diphosphate, a AMP and a succinylbenzoyl-CoA. The latter compound interacts with a hydrogen ion through a 1,4-dihydroxy-2-naphthoyl-CoA synthase resulting in the release of a water molecule or a 1,4-dihydroxy-2-naphthoyl-CoA. This compound then interacts with water through a 1,4-dihydroxy-2-naphthoyl-CoA thioesterase resulting in the release of a coenzyme A, a hydrogen ion and a 1,4-dihydroxy-2-naphthoate. The 1,4-dihydroxy-2-naphthoate can interact with either farnesylfarnesylgeranyl-PP or octaprenyl diphosphate and a hydrogen ion through a 1,4-dihydroxy-2-naphthoate octaprenyltransferase resulting in a release of a carbon dioxide, a pyrophosphate and a demethylmenaquinol-8. This compound then interacts with SAM through a bifunctional 2-octaprenyl-6-methoxy-1,4-benzoquinone methylase and S-adenosylmethionine:2-DMK methyltransferase resulting in a hydrogen ion, a s-adenosyl-L-homocysteine and a menaquinol.